Arginine and proline metabolism in Methanosarcina barkeri str. Fusaro
Subsystem of No description (dengxiao01/model_contorl), a genome-scale metabolic model of Methanosarcina barkeri str. Fusaro. It holds 8 reactions and 8 genes.
The model file names no subsystems; reactions are grouped by the subsystem or pathway that their identifiers have in BiGG, VMH, KEGG or MetaCyc, so a group may be only a fragment of its pathway.

1. mnxr102137, EC 2.1.3.3, 2.1.3.6
   carbamoyl phosphate + L-ornithine ⇌ H(+) + L-citrulline + phosphate  (generic compartment 1)
   Genes: argF;Mbar_A3512

2. mnxr138060, EC 6.3.4.5
   L-aspartate + ATP + L-citrulline ⇌ diphosphate + N-(L-Arginino)succinate + AMP  (generic compartment 1)
   Genes: argG;Mbar_A2373

3. mnxr138059, EC 4.3.2.1
   H(+) + fumarate + L-arginine ⇌ N-(L-Arginino)succinate  (generic compartment 1)
   Genes: argH;Mbar_A0004

4. mnxr95530, EC 1.2.1.38
   N-acetyl-L-glutamate 5-semialdehyde + NADP(+) + phosphate ⇌ N-acetyl-L-glutamyl 5-phosphate + H(+) + NADPH  (generic compartment 1)
   Genes: argC;Mbar_A2001

5. mnxr95256, EC 2.7.2.8
   N-acetyl-L-glutamyl 5-phosphate + ADP ⇌ ATP + N-acetyl-L-glutamate  (generic compartment 1)
   Genes: argB;Mbar_A1181

6. mnxr99896, EC 1.2.1.41
   L-glutamate 5-semialdehyde + NADP(+) + phosphate ⇌ L-glutamyl 5-phosphate + H(+) + NADPH  (generic compartment 1)
   Genes: proA;Mbar_A0482

7. mnxr100277, EC 2.7.2.11
   L-glutamyl 5-phosphate + ADP ⇌ ATP + L-glutamate  (generic compartment 1)
   Genes: proB;Mbar_A0481

8. mnxr96485, EC 6.3.4.16, 6.3.5.5
   carbamoyl phosphate + 2 H(+) + 2 ADP + L-glutamate + phosphate ⇌ L-glutamine + 2 ATP + hydrogencarbonate + H2O  (generic compartment 1)
   Genes: carB;Mbar_A2374

Genes: proB;Mbar_A0481, argF;Mbar_A3512, argH;Mbar_A0004, argG;Mbar_A2373, argB;Mbar_A1181, argC;Mbar_A2001, carB;Mbar_A2374, proA;Mbar_A0482